One subsystem of Path2Models BMID000000141310, a genome-scale metabolic model of Propionibacterium acnes (strain KPA171202 / DSM 16379): 3 reactions and 3 genes.
The model assigns no subsystems; reactions are grouped by the KEGG pathway of their KEGG reaction, so a group may be only a fragment of its pathway. Arrows are two-way because the pipeline did not curate directions.

- 1-phenanthrol + CH3-R ⇌ L-argininium(1+) + 1-methoxyphenanthrene in the intracellular. R05657 (EC 2.1.1.-), encoded by PPA0228 or PPA1060 or PPA1526.
- CH3-R + 1-Hydroxy-6-methoxypyrene ⇌ 1,6-Dimethoxypyrene + L-argininium(1+) in the intracellular. R09180 (EC 2.1.1.-), encoded by PPA0228 or PPA1060 or PPA1526.
- H(+) + S-adenosyl-L-homocysteine + 1-Methoxypyrene ⇌ S-adenosyl-L-methionine + 1-Hydroxypyrene in the intracellular. R09177 (EC 2.1.1.-), encoded by PPA0228 or PPA1060 or PPA1526.

Genes: PPA0228, PPA1060, PPA1526

Subsystem: Polycyclic aromatic hydrocarbon degradation